Glycine, serine, alanine, and threonine metabolism in Cutibacterium acnes HL072PA2
Subsystem of AGORA2 Cutibacterium acnes HL072PA2, a genome-scale metabolic model of Cutibacterium acnes HL072PA2, version 2.01. It holds 17 reactions and 26 genes.

reaction | equation | compartment | EC | gene rule | PMID
aspartate kinase, irreversible | L-aspartate + ATP → 4-Phospho-L-aspartate + ADP | cytosol | - | 765075.3.1040.peg | -
aspartate-semialdehyde dehydrogenase | L-Aspartate 4-semialdehyde + NADP+ + phosphate ⇌ 4-Phospho-L-aspartate + H+ + NADPH | cytosol | 1.2.1.11 | 765075.3.286_2.peg | -
choline dehydrogenase | Choline + NAD+ → betaine aldehyde + H+ + NADH | cytosol | 1.1.1.-, 1.1.1.1 | WP_002515577.1 or HMPREF9573_RS11115 or HMPREF9573_RS02115 or HMPREF9573_RS08650 or HMPREF9573_RS07095 or WP_002516672.1 | -
homoserine dehydrogenase (NADH) | L-homoserine + NAD+ ⇌ L-Aspartate 4-semialdehyde + H+ + NADH | cytosol | 1.1.1.3 | 765075.3.1825.peg | -
homoserine dehydrogenase (NADPH) | L-homoserine + NADP+ ⇌ L-Aspartate 4-semialdehyde + H+ + NADPH | cytosol | 1.1.1.3 | 765075.3.1825.peg | -
homoserine kinase | ATP + L-homoserine → ADP + H+ + O-phosphonato-L-homoserine(2-) | cytosol | 2.7.1.39 | 765075.3.1827_6.peg | -
Threonine Synthase | H2O + O-phosphonato-L-homoserine(2-) → phosphate + L-threonine | cytosol | 4.2.3.1 | 765075.3.1826.peg | -
L-threonine dehydrogenase | NAD+ + L-threonine → L-2-amino-3-oxobutanoic acid + H+ + NADH | cytosol | 1.1.1.103 | 765075.3.204.peg | -
glycine C-acetyltransferase | Acetyl-CoA + Glycine ⇌ L-2-amino-3-oxobutanoic acid + CoA | cytosol | 2.3.1.29 | 765075.3.203_4.peg | -
O-carbamoyl-L-serine ammonia-lyase (decarboxylating; pyruvate-forming) | H2O + H+ + O-Carbamoyl-L-serine ⇌ CO2 + 2 Ammonium + Pyruvate | cytosol | - | WP_009640196.1 | -
3-Phospho-D-glycerateNAD+ 2-oxidoreductase | 3-Phospho-D-glycerate + NAD+ ⇌ 3-phosphonatooxypyruvate(3-) + H+ + NADH | cytosol | 1.1.1.95 | 765075.3.1532.peg or 765075.3.1810.peg | -
Phosphoserine Transaminase | 3-phosphonatooxypyruvate(3-) + L-glutamate → 2-Oxoglutarate + O-Phospho-L-serine | cytosol | 2.6.1.52 | 765075.3.115_2.peg | -
Phosphoserine Phosphatase (L-Serine) | H2O + O-Phospho-L-serine → phosphate + L-serine | cytosol | 3.1.3.3 | 765075.3.949_4.peg | -
Glycine Hydroxymethyltransferase, Reversible | L-serine + 5,6,7,8-Tetrahydrofolate ⇌ Glycine + H2O + 5,10-Methylenetetrahydrofolate | cytosol | 2.1.2.1 | 765075.3.237.peg | -
glycine-cleavage complex | Glycine + H+ + Lipoylprotein → S-Aminomethyldihydrolipoylprotein + CO2 | cytosol | 1.4.4.2 | HMPREF9573_RS00590 | -
glycine cleavage complex | S-Aminomethyldihydrolipoylprotein + 5,6,7,8-Tetrahydrofolate → Dihydrolipolprotein + 5,10-Methylenetetrahydrofolate + Ammonium | cytosol | 2.1.2.10 | ((HMPREF9573_RS00595 or HMPREF9573_RS02165) and HMPREF9573_RS00600) or (HMPREF9573_RS05985 or WP_002515979.1) | -
glycine-cleavage complex | Dihydrolipolprotein + NAD+ → H+ + Lipoylprotein + NADH | cytosol | 1.8.1.4 | HMPREF9573_RS06105 or (HMPREF9573_RS00590 and (HMPREF9573_RS00595 or HMPREF9573_RS02165)) or unknown genes and (HMPREF9573_RS00595 or HMPREF9573_RS02165)) | -